Carbon fixation pathways in prokaryotes in Bacillus subtilis subsp. spizizenii (strain ATCC 23059 / NRRL B-14472 / W23)
Subsystem of Path2Models BMID000000141206, a genome-scale metabolic model of Bacillus subtilis subsp. spizizenii (strain ATCC 23059 / NRRL B-14472 / W23). It holds 29 reactions and 52 genes.
The model assigns no subsystems; reactions are grouped by the KEGG pathway of their KEGG reaction, so a group may be only a fragment of its pathway. Arrows are two-way because the pipeline did not curate directions.

reaction | equation | compartment | EC | gene rule | PMID
MNXR4958_i: Succinate:CoA ligase (ADP-forming) | ADP + phosphate + succinyl-CoA(5-) ⇌ CoA + succinate(2-) + ATP | intracellular | 6.2.1.4, 6.2.1.5 | BSUW23_08285 or BSUW23_08290 | -
MNXR55430_i: Succinate:(acceptor) oxidoreductase | H(+) + succinate(2-) + FAD ⇌ H(+) + FADH2 + fumarate(2-) | intracellular | 1.3.5.1, 1.3.99.1 | BSUW23_13790 or BSUW23_13795 or BSUW23_13800 | -
MNXR2338_i: (S)-malate hydro-lyase (fumarate-forming) | H2O + fumarate(2-) ⇌ (S)-malate | intracellular | 4.2.1.2 | BSUW23_16165 | -
MNXR3464_i: (S)-malate:NAD+ oxidoreductase | H(+) + NADH(2-) + oxaloacetate ⇌ NAD(+) + (S)-malate | intracellular | 1.1.1.299, 1.1.1.37, 1.1.1.38 | BSUW23_14155 | -
MNXR14596_i: succinyl-CoA:malate CoA-transferase | succinyl-CoA(5-) + (S)-malate ⇌ (S)-malyl-CoA + succinate(2-) | intracellular | 2.8.3.- | BSUW23_08285 or BSUW23_08290 | -
MNXR2899_i: (S)-3-Hydroxybutanoyl-CoA:NAD+ oxidoreductase | H(+) + NADH(2-) + acetoacetyl-CoA(4-) ⇌ (S)-3-hydroxybutanoyl-CoA(4-) + NAD(+) | intracellular | 1.1.1.157, 1.1.1.211, 1.1.1.35 | BSUW23_16060 or BSUW23_11945 | -
MNXR1863_i: (S)-3-Hydroxybutanoyl-CoA hydro-lyase | H2O + crotonoyl-CoA(4-) ⇌ (S)-3-hydroxybutanoyl-CoA(4-) | intracellular | 4.2.1.-, 4.2.1.116, 4.2.1.17, 4.2.1.55 | BSUW23_13845 | -
MNXR30609_i: isocitrate hydro-lyase (cis-aconitate-forming) | H2O + cis-aconitate(3-) ⇌ isocitrate(3-) | intracellular | 4.2.1.3 | BSUW23_09250 | -
MNXR31729_i: Isocitrate:NADP+ oxidoreductase (decarboxylating) | CO(2) + 2-oxoglutarate + NADPH ⇌ NADP(+) + isocitrate(3-) | intracellular | 1.1.1.42 | BSUW23_14160 | -
MNXR8994_i: 3-oxopropanoate:NADP+ oxidoreductase (CoA-malonylating) | H(+) + malonyl-CoA(5-) + NADPH ⇌ CoA + 3-oxopropanoate + NADP(+) | intracellular | 1.2.1.-, 1.2.1.18, 1.2.1.75 | BSUW23_19840 | -
MNXR3642_i: 5,10-methylenetetrahydrofolate:NADP+ oxidoreductase | (6R)-5,10-methylenetetrahydrofolate + NADP(+) ⇌ (6R)-5,10-methenyltetrahydrofolate + NADPH | intracellular | 1.5.1.5 | BSUW23_12035 | -
MNXR3641_i: 5,10-Methenyltetrahydrofolate 5-hydrolase (decyclizing) | H2O + (6R)-5,10-methenyltetrahydrofolate ⇌ H(+) + 10-formyltetrahydrofolate(2-) | intracellular | 3.5.4.9, 6.3.4.3 | BSUW23_12035 | -
MNXR2319_i: Formate:tetrahydrofolate ligase (ADP-forming) | ATP + formate + (6S)-5,6,7,8-tetrahydrofolate ⇌ 10-formyltetrahydrofolate(2-) + ADP + phosphate | intracellular | 3.5.4.9, 6.3.4.3 | BSUW23_01135 or BSUW23_03300 or BSUW23_03305 | -
MNXR6148_i: formate:NADP+ oxidoreductase | formate + NADP(+) ⇌ CO(2) + NADPH | intracellular | 1.2.1.2, 1.2.1.43 | BSUW23_06185 or BSUW23_13165 | -
MNXR8397_i: carbon-monoxide,water:ferredoxin oxidoreductase | CO(2) + reduced ferredoxin ⇌ oxidized ferredoxin + H2O + carbon monoxide(1+) | intracellular | 1.2.7.4 | BSUW23_15845 | -
MNXR56605_i: pyruvate:ferredoxin 2-oxidoreductase (CoA-acetylating) | H(+) + CO(2) + reduced ferredoxin + acetyl-CoA(4-) ⇌ CoA + oxidized ferredoxin + pyruvate | intracellular | 1.2.7.-, 1.2.7.1 | BSUW23_04090 or BSUW23_04095 or BSUW23_04100 or BSUW23_04105 or BSUW23_07500 or BSUW23_07505 or BSUW23_07510 or BSUW23_07515 or BSUW23_11895 | -
MNXR3972_i: 2-oxoglutarate:ferredoxin oxidoreductase (decarboxylating) | 2 H(+) + CO(2) + 2 reduced ferredoxin + succinyl-CoA(5-) ⇌ CoA + 2 oxidized ferredoxin + 2-oxoglutarate | intracellular | 1.2.7.3 | BSUW23_04105 or BSUW23_07515 or BSUW23_10345 or BSUW23_10350 or BSUW23_11895 | -
MNXR4112_i: Pyruvate:carbon-dioxide ligase (ADP-forming) | pyruvate + ATP + bicarbonate ⇌ H(+) + oxaloacetate + ADP + phosphate | intracellular | 6.4.1.1 | BSUW23_07650 | -
MNXR389_i: acetyl-CoA:oxaloacetate C-acetyltransferase [(pro-S)-carboxymethyl-forming, ADP-phosphorylating] | CoA + citrate + ATP ⇌ acetyl-CoA(4-) + oxaloacetate + ADP + phosphate | intracellular | 2.3.3.8, 4.1.3.6 | BSUW23_04765 or BSUW23_11935 or BSUW23_14165 | -
MNXR453_i: Acetate:CoA ligase (AMP-forming) | diphosphate(3-) + AMP + acetyl-CoA(4-) ⇌ CoA + acetate + ATP | intracellular | 6.2.1.1 | BSUW23_14320 or BSUW23_14385 | -
MNXR390_i: ATP:acetate phosphotransferase | acetyl phosphate(2-) + ADP ⇌ acetate + ATP | intracellular | 2.7.2.1, 2.7.2.15 | BSUW23_14275 | -
MNXR341_i: Acetyl-CoA:acetyl-CoA C-acetyltransferase | CoA + acetoacetyl-CoA(4-) ⇌ 2 acetyl-CoA(4-) | intracellular | 2.3.1.16, 2.3.1.9 | BSUW23_05240 or BSUW23_11950 | -
MNXR4502_i: acetyl-CoA:phosphate acetyltransferase | CoA + acetyl phosphate(2-) ⇌ acetyl-CoA(4-) + phosphate | intracellular | 2.3.1.8 | BSUW23_18600 | -
MNXR358_i: Acetyl-CoA:carbon-dioxide ligase (ADP-forming) | H(+) + malonyl-CoA(5-) + ADP + phosphate ⇌ acetyl-CoA(4-) + ATP + bicarbonate | intracellular | 6.4.1.2 | BSUW23_09400 or BSUW23_09405 or BSUW23_12050 or BSUW23_12055 or BSUW23_14195 or BSUW23_14200 | -
MNXR4384_i: Propanoyl-CoA:carbon-dioxide ligase (ADP-forming) | H(+) + (S)-methylmalonyl-CoA(5-) + ADP + phosphate ⇌ ATP + bicarbonate + propionyl-CoA(4-) | intracellular | 6.4.1.3 | BSUW23_11820 | -
MNXR4381_i: phosphate:oxaloacetate carboxy-lyase (adding phosphate;phosphoenolpyruvate-forming) | H(+) + oxaloacetate + phosphate ⇌ CO(2) + H2O + phosphoenolpyruvate | intracellular | 4.1.1.31 | BSUW23_14820 | -
MNXR4414_i: ATP:pyruvate,water phosphotransferase | H2O + pyruvate + ATP ⇌ 2 H(+) + AMP + phosphoenolpyruvate + phosphate | intracellular | 2.7.9.2 | BSUW23_17245 or BSUW23_14185 | -
MNXR443_i: citrate hydro-lyase (cis-aconitate-forming) | H2O + cis-aconitate(3-) ⇌ citrate | intracellular | 4.2.1.3, 4.2.1.4 | BSUW23_09250 | -
MNXR3601_i: Methylmalonyl-CoA epimerase | (R)-methylmalonyl-CoA(5-) ⇌ (S)-methylmalonyl-CoA(5-) | intracellular | 5.1.99.1 | BSUW23_11825 | -

Genes: BSUW23_14320, BSUW23_14385, BSUW23_08285, BSUW23_08290, BSUW23_16165, BSUW23_09250, BSUW23_14155, BSUW23_07650, BSUW23_16060, BSUW23_11945, BSUW23_13845, BSUW23_05240, BSUW23_11950, BSUW23_11825, BSUW23_11820, BSUW23_18600, BSUW23_14275, BSUW23_14160, BSUW23_17245, BSUW23_14185, BSUW23_09400, BSUW23_09405, BSUW23_12050, BSUW23_12055, BSUW23_14195, BSUW23_14200, BSUW23_19840, BSUW23_13790, BSUW23_13795, BSUW23_13800, BSUW23_12035, BSUW23_15845, BSUW23_01135, BSUW23_03300, BSUW23_03305, BSUW23_04090, BSUW23_04095, BSUW23_04100, BSUW23_04105, BSUW23_07500, BSUW23_07505, BSUW23_07510, BSUW23_07515, BSUW23_11895, BSUW23_04765, BSUW23_11935, BSUW23_14165, BSUW23_14820, BSUW23_10345, BSUW23_10350, BSUW23_06185, BSUW23_13165